Vitamin B6 metabolism in Streptococcus agalactiae NEM316
Subsystem of 211110.3 (emmamglass/PATHGENN), a genome-scale metabolic model of Streptococcus agalactiae NEM316. It holds 8 reactions and 5 genes.
The model file names no subsystems; reactions are grouped by the subsystem or pathway that their identifiers have in BiGG, VMH, KEGG or MetaCyc, so a group may be only a fragment of its pathway.
The model names genes by KEGG entries, such as lft:FG051_00385. These are probably homologs, not this organism's own genes.

- Pyridoxol + NADP ⇌ Pyridoxal + NADPH + H+ in the cytosol. PYRIDOXINE-4-DEHYDROGENASE-RXN (EC 1.1.1.65), encoded by lft:FG051_00385.
- ATP + Pyridoxal ⇌ Pyridoxal phosphate + ADP + H+ in the cytosol. Rxnbwi-11.D (EC 2.7.1.35), encoded by sag:SAG0101.
- ATP + Pyridoxol ⇌ Pyridoxine phosphate + ADP + H+ in the cytosol. 2.7.1.35 (Plastidal) (EC 2.7.1.-), encoded by sag:SAG0101.
- PM + ATP ⇌ Pyridoxamine phosphate + ADP + H+ in the cytosol. 2.7.1.35 (Plastidal), encoded by sag:SAG0101.
- 4-(Phosphonooxy)-threonine + NAD ⇌ 2-Amino-3-oxo-4-phosphonooxybutyrate + NADH + H+ in the cytosol. NAD-dependent threonine 4-phosphate dehydrogenase (EC 1.1.1.262), encoded by rhj:HZY79_12550.
- H+ + 2-Amino-3-oxo-4-phosphonooxybutyrate → 3-Amino-2-oxopropyl phosphate + CO2 in the cytosol. rxn05116, encoded by rhj:HZY79_12550.
- 4-(Phosphonooxy)-threonine + 2-Oxoglutarate ⇌ 2-Oxo-3-hydroxy-4-phosphobutanoate + L-Glutamate in the cytosol. O-Phospho-4-hydroxy-L-threonine:2-oxoglutarate aminotransferase (EC 2.6.1.52), encoded by san:serC.
- H2O + 4-(Phosphonooxy)-threonine → 4-Hydroxy-L-threonine + Phosphate in the cytosol. O-Phospho-4-hydroxy-L-threonine phospho-lyase (adding water) (EC 4.2.3.1), encoded by san:thrC.

Genes: lft:FG051_00385, sag:SAG0101, rhj:HZY79_12550, san:serC, san:thrC